One subsystem of ecoli_k12 (kshitijtandon/fisabio-gapseq-workshop), a genome-scale metabolic model of an organism or community that the file does not name: 5 reactions and 4 genes.

- H2O + L-Glutamine + PRPP => PPi + H+ + L-Glutamate + 5-Phosphoribosylamine in the cytosol. 5-phosphoribosylamine:diphosphate phospho-alpha-D-ribosyltransferase (glutamate-amidating) (EC 2.4.2.14), encoded by NP_416815.1.
- ATP + Glycine + 5-Phosphoribosylamine => Phosphate + H+ + ADP + GAR in the cytosol. 5-Phospho-D-ribosylamine:glycine ligase (ADP-forming) (EC 6.3.4.13, 6.3.1.3), encoded by NP_418433.1.
- 10-Formyltetrahydrofolate + GAR <=> H+ + Tetrahydrofolate + N-Formyl-GAR in the cytosol. 10-Formyltetrahydrofolate:5'-phosphoribosylglycinamide formyltransferase (EC 2.1.2.2), encoded by NP_416995.1.
- H2O + ATP + L-Glutamine + N-Formyl-GAR => Phosphate + H+ + ADP + L-Glutamate + 5'-Phosphoribosylformylglycinamidine in the cytosol. 5'-Phosphoribosylformylglycinamide:L-glutamine amido-ligase (ADP-forming) (EC 6.3.5.3), no gene assigned.
- ATP + 5'-Phosphoribosylformylglycinamidine => Phosphate + H+ + ADP + AIR in the cytosol. 2-(Formamido)-N1-(5-phosphoribosyl)acetamidine cyclo-ligase (ADP-forming) (EC 6.3.3.1), encoded by NP_416994.1.

Subsystem: 5-aminoimidazole ribonucleotide biosynthesis I